Miscellaneous in Helicobacter pylori UM054
Subsystem of AGORA2 Helicobacter pylori UM054, a genome-scale metabolic model of Helicobacter pylori UM054, version 2.01. It holds 11 reactions and 20 genes.
Reactions are grouped by the subsystem they have in other AGORA2 strains.

1. Amide hydrolase
   Amide + Water <=> R total + Ammonium  (cytoplasm)
   Genes: H265_RS0104685

2. cyclic 2,3-diphosphoglycerate synthase
   2,3-bisphosphonato-D-glycerate(5-) + ATP + proton <=> ADP + Cyclic 2,3-bisphospho-D-glycerate + hydrogenphosphate  (cytoplasm)
   Genes: H265_RS0102495

3. D-Glyceraldehyde 3-phosphate phosphatase
   L-arginine + Glyceraldehyde 3-phosphate <=> proton + L-N2-(2-Carboxyethyl)arginine + hydrogenphosphate  (cytoplasm)
   Genes: H265_RS0102830 or WP_024114483.1

4. Carboxylic Acid Dissociation, EC 4.2.1.1
   Carbon dioxide + Water <=> proton + Bicarbonate  (cytoplasm)
   Genes: WP_024114199.1 or H265_RS0100645 or WP_001864387.1 or H265_RS0107135 or WP_024114745.1

5. S-Adenosyl-L-Methionine:tRNA Guanine N7-Methyltransferase;, EC 2.1.1.33
   tRNA-Containing-N7-Methylguanine + S-Adenosyl-L-homocysteine + proton <=> tRNA-Guanine + S-Adenosyl-L-methionine  (cytoplasm)
   Genes: WP_024114780.1 or WP_033617518.1 or WP_024114272.1 or WP_024114164.1

6. Aminoacyl-tRNA Aminoacylhydrolase, EC 3.1.1.29
   N-Substituted-Aminoacyl-tRNA + Water => N-Substituted-Amino-Acid + tRNA  (cytoplasm)
   Genes: H265_RS0105165

7. alcohol:NAD+ oxidoreductase
   2-Hydroxymethylnaphthalene + Nicotinamide adenine dinucleotide <=> 2-Naphthaldehyde + proton + Nicotinamide adenine dinucleotide - reduced  (cytoplasm)
   Genes: H265_RS0103925

8. alcohol:NAD+ oxidoreductase
   1-Hydroxymethylnaphthalene + Nicotinamide adenine dinucleotide <=> 1-Naphthaldehyde + proton + Nicotinamide adenine dinucleotide - reduced  (cytoplasm)
   Genes: H265_RS0103925

9. primary_alcohol:NAD+ oxidoreductase
   Primary alcohol + Nicotinamide adenine dinucleotide <=> Aldehyde + proton + Nicotinamide adenine dinucleotide - reduced  (cytoplasm)
   Genes: H265_RS0103925

10. Peroxidase (Multiple Substrates), EC 1.11.1.21, 1.11.1.6, 1.11.1.7
   Hydrogen peroxide + methanol => formaldehyde + 2 Water  (cytoplasm)
   Genes: WP_024114778.1 or H265_RS0104985 or H265_RS0101350 or WP_021305312.1 or WP_000961660.1

11. Secondary_alcohol:NAD+ oxidoreductase
   Secondary alcohol + Nicotinamide adenine dinucleotide <=> proton + Ketone + Nicotinamide adenine dinucleotide - reduced  (cytoplasm)
   Genes: H265_RS0103925

Genes: H265_RS0104685, H265_RS0102495, H265_RS0102830, WP_024114483.1, WP_024114199.1, H265_RS0100645, WP_001864387.1, H265_RS0107135, WP_024114745.1, WP_024114780.1, WP_033617518.1, WP_024114272.1, WP_024114164.1, H265_RS0105165, H265_RS0103925, WP_024114778.1, H265_RS0104985, H265_RS0101350, WP_021305312.1, WP_000961660.1